One subsystem of 1735.0 (lanl/friendlyNets), a genome-scale metabolic model of Holdemanella biformis: 8 reactions and 9 genes.
The model file names no subsystems; reactions are grouped by the subsystem or pathway that their identifiers have in BiGG, VMH, KEGG or MetaCyc, so a group may be only a fragment of its pathway.

1. ATP:4-amino-5-hydroxymethyl-2-methylpyrimidine 5-phosphotransferase, EC 2.7.1.49
   Toxopyrimidine + ATP => 4-Amino-5-phosphomethyl-2-methylpyrimidine + ADP + H+  (cytosol)
   Genes: WP_270465230.1 or WP_118012058.1 or WP_270465238.1

2. ATP:4-amino-2-methyl-5-phosphomethylpyrimidine phosphotransferase, EC 2.7.4.7
   ATP + H+ + 4-Amino-5-phosphomethyl-2-methylpyrimidine => ADP + 4-Amino-2-methyl-5-diphosphomethylpyrimidine  (cytosol)
   Genes: WP_270465230.1 or WP_118012058.1 or WP_270465238.1

3. 2-methyl-4-amino-5-hydroxymethylpyrimidine-diphosphate:4-methyl-5-(2-phosphoethyl)-thiazole 2-methyl-4-aminopyridine-5-methenyltransferase, EC 2.5.1.3
   4-Methyl-5--2-phosphoethyl-thiazole + 4-Amino-2-methyl-5-diphosphomethylpyrimidine => Thiamine phosphate + PPi  (cytosol)
   Genes: WP_118319637.1

4. thiamine-phosphate diphosphorylase, EC 2.5.1.3
   2-(2-Carboxy-4-methylthiazol-5-yl)ethyl phosphate + 2 H+ + 4-Amino-2-methyl-5-diphosphomethylpyrimidine => CO2 + PPi + Thiamine phosphate  (cytosol)
   Genes: WP_118319637.1

5. thiC (gene name), EC 4.1.99.17
   S-Adenosyl-L-methionine + AIR <=> CO + Formate + L-Methionine + H+ + 4-Amino-5-phosphomethyl-2-methylpyrimidine + 5'-Deoxyadenosine  (cytosol)
   Genes: WP_270465106.1

6. ATP:thiamine diphosphotransferase, EC 2.7.6.2
   Thiamin + ATP => TPP + AMP + H+  (cytosol)
   Genes: WP_118320356.1

7. 1-Deoxy-D-xylulose-5-phosphate pyruvate-lyase (carboxylating), EC 2.2.1.7
   Pyruvate + H+ + Glyceraldehyde3-phosphate => CO2 + 1-deoxy-D-xylulose5-phosphate  (cytosol)
   Genes: WP_270464142.1 or WP_270464677.1

8. ATP:4-methyl-5-(2-hydroxyethyl)-thiazole 2-phosphotransferase, EC 2.7.1.50
   4-Methyl-5--2-hydroxyethyl-thiazole + ATP => ADP + H+ + 4-Methyl-5--2-phosphoethyl-thiazole  (cytosol)
   Genes: WP_270463289.1

Genes: WP_118319637.1, WP_270465230.1, WP_118012058.1, WP_270465238.1, WP_118320356.1, WP_270464142.1, WP_270464677.1, WP_270463289.1, WP_270465106.1

Subsystem: Thiamine metabolism